Enterobacter-Hormaechei (paromita98/RECONSTRUCTION-OF-GENOME-SCALE-METABOLIC-MODEL): indole glucosinolate activation (intact plant cell)
Organism: Enterobacter hormaechei
24 reactions and 2 genes.

- S-(2,2-Dichloro-1-hydroxy)ethyl glutathione → GSH + 2,2-Dichloroacetaldehyde in the cytosol. S-(2,2-dichloro-1-hydroxy)ethyl-glutathione 2,2-dichloroacetaldehyde-lyase (glutathione-forming) (EC 2.5.1.18), encoded by NZ_CP035385_1_1455360_1454737.
- H2O + GSH → L-Glutamate + Cys-Gly in the cytosol. glutathione gamma-glutamylaminopeptidase (EC 3.4.19.13), encoded by NZ_CP035385_1_4470616_4468919.
- GSH + (1R,2S)-Naphthalene epoxide ⇌ (1R)-Hydroxy-(2R)-glutathionyl-1,2-dihydronaphthalene in the cytosol. (1R)-hydroxy-(2R)-glutathionyl-1,2-dihydronaphthalene glutathione-lyase (epoxide-forming) (EC 2.5.1.18), encoded by NZ_CP035385_1_1455360_1454737.
- GSH + (1S,2R)-Naphthalene epoxide ⇌ (1R)-Glutathionyl-(2R)-hydroxy-1,2-dihydronaphthalene in the cytosol. (1R)-glutathionyl-(2R)-hydroxy-1,2-dihydronaphthalene glutathione-lyase (epoxide-forming) (EC 2.5.1.18), encoded by NZ_CP035385_1_1455360_1454737.
- GSH + (1S,2R)-Naphthalene epoxide ⇌ (1S)-Hydroxy-(2S)-glutathionyl-1,2-dihydronaphthalene in the cytosol. (1S)-hydroxy-(2S)-glutathionyl-1,2-dihydronaphthalene glutathione-lyase (epoxide-forming) (EC 2.5.1.18), encoded by NZ_CP035385_1_1455360_1454737.
- GSH + 1-Nitronaphthalene-7,8-oxide ⇌ 1-Nitro-7-hydroxy-8-glutathionyl-7,8-dihydronaphthalene in the cytosol. 1-nitro-7-hydroxy-8-glutathionyl-7,8-dihydronaphthalene glutathione-lyase (epoxide-forming) (EC 2.5.1.18), encoded by NZ_CP035385_1_1455360_1454737.
- GSH + 1-Nitronaphthalene-7,8-oxide ⇌ 1-Nitro-7-glutathionyl-8-hydroxy-7,8-dihydronaphthalene in the cytosol. 1-nitro-7-glutathionyl-8-hydroxy-7,8-dihydronaphthalene glutathione-lyase (epoxide-forming) (EC 2.5.1.18), encoded by NZ_CP035385_1_1455360_1454737.
- GSH + 1-Nitronaphthalene-5,6-oxide ⇌ 1-Nitro-5-hydroxy-6-glutathionyl-5,6-dihydronaphthalene in the cytosol. 1-nitro-5-hydroxy-6-glutathionyl-5,6-dihydronaphthalene glutathione-lyase (epoxide-forming) (EC 2.5.1.18), encoded by NZ_CP035385_1_1455360_1454737.
- GSH + 1-Nitronaphthalene-5,6-oxide ⇌ 1-Nitro-5-glutathionyl-6-hydroxy-5,6-dihydronaphthalene in the cytosol. 1-nitro-5-glutathionyl-6-hydroxy-5,6-dihydronaphthalene glutathione-lyase (epoxide-forming) (EC 2.5.1.18), encoded by NZ_CP035385_1_1455360_1454737.
- GSH + Bromobenzene-3,4-oxide ⇌ 3,4-Dihydro-3-hydroxy-4-S-glutathionyl bromobenzene in the cytosol. 3,4-dihydro-3-hydroxy-4-S-glutathionyl bromobenzene glutathione-lyase (epoxide-forming) (EC 2.5.1.18), encoded by NZ_CP035385_1_1455360_1454737.
- GSH + Bromobenzene-2,3-oxide ⇌ 2,3-Dihydro-2-S-glutathionyl-3-hydroxy bromobenzene in the cytosol. 2,3-dihydro-2-S-glutathionyl-3-hydroxy bromobenzene glutathione-lyase (epoxide-forming) (EC 2.5.1.18), encoded by NZ_CP035385_1_1455360_1454737.
- GSH + Benzo[a]pyrene-4,5-oxide ⇌ 4,5-Dihydro-4-hydroxy-5-S-glutathionyl-benzo[a]pyrene in the cytosol. 4,5-dihydro-4-hydroxy-5-S-glutathionyl-benzo[a]pyrene glutathione-lyase (epoxide-forming) (EC 2.5.1.18), encoded by NZ_CP035385_1_1455360_1454737.
- GSH + Benzo[a]pyrene-7,8-diol ⇌ H2O + 7,8-Dihydro-7-hydroxy-8-S-glutathionyl-benzo[a]pyrene in the cytosol. 7,8-dihydro-7-hydroxy-8-S-glutathionyl-benzo[a]pyrene hydrolase (EC 2.5.1.18), encoded by NZ_CP035385_1_1455360_1454737.
- GSH + Benzo[a]pyrene-cis-7,8-dihydrodiol ⇌ H2O + 7,8-Dihydro-7-hydroxy-8-S-glutathionyl-benzo[a]pyrene in the cytosol. 7,8-dihydro-7-hydroxy-8-S-glutathionyl-benzo[a]pyrene hydrolase (EC 2.5.1.18), encoded by NZ_CP035385_1_1455360_1454737.
- GSH + 2,2-Dichlorooxirane ⇌ H+ + Cl- + 2-(S-Glutathionyl)acetyl chloride in the cytosol. 1,1-dichloroethylene-epoxide:glutathione S-(chloroepoxyethyl)transferase [2-(S-glutathionyl)acetyl-chloride-forming] (EC 2.5.1.18), encoded by NZ_CP035385_1_1455360_1454737.
- GSH + Chloroacetyl chloride ⇌ H+ + Cl- + S-(2-Chloroacetyl)glutathione in the cytosol. chloroacetyl-chloride:glutathione S-chloroacetyltransferase (EC 2.5.1.18), encoded by NZ_CP035385_1_1455360_1454737.
- GSH + TCE ⇌ H+ + Cl- + DCVG in the cytosol. trichloroethene:glutathione S-(1,2-dichlorovinyl)transferase (EC 2.5.1.18), encoded by NZ_CP035385_1_1455360_1454737.
- GSH + 2-(S-Glutathionyl)acetyl chloride ⇌ H+ + Cl- + 2-(S-Glutathionyl)acetyl glutathione in the cytosol. 2-(S-glutathionyl)acetyl-chloride:glutathione 2-(S-glutathionyl)acetyltransferase (EC 2.5.1.18), encoded by NZ_CP035385_1_1455360_1454737.
- GSH + 1,2-Dibromoethane ⇌ H+ + 2 HBr + Glutathione episulfonium ion in the cytosol. 1,2-dibromoethane:glutathione ethylenetransferase (episulfonium-forming) (EC 2.5.1.18), encoded by NZ_CP035385_1_1455360_1454737.
- GSH + 2-Bromoacetaldehyde ⇌ H+ + HBr + S-(Formylmethyl)glutathione in the cytosol. 2-bromoacetaldehyde:glutathione S-(formylmethyl)transferase (EC 2.5.1.18), encoded by NZ_CP035385_1_1455360_1454737.
- GSH + RX ⇌ H+ + HX + R-S-Glutathione in the cytosol. RX:glutathione R-transferase (EC 2.5.1.18), encoded by NZ_CP035385_1_1455360_1454737.
- GSH + R-CN ⇌ H+ + HCN + R-S-Glutathione in the cytosol. R-nitrile:glutathione R-transferase (EC 2.5.1.18), encoded by NZ_CP035385_1_1455360_1454737.
- GSH + Aldophosphamide → H2O + 4-Glutathionyl cyclophosphamide in the cytosol. 4-glutathionyl cyclophosphamide hydrolase (EC 2.5.1.18), encoded by NZ_CP035385_1_1455360_1454737.
- GSH + 2,3-Epoxyaflatoxin B1 ⇌ Aflatoxin B1exo-8,9-epoxide-GSH in the cytosol. glutathione-S-transferase (EC 2.5.1.18), encoded by NZ_CP035385_1_1455360_1454737.